Vitamin B6 metabolism in Streptococcus agalactiae GB00082
Subsystem of AGORA2 Streptococcus agalactiae GB00082, a genome-scale metabolic model of Streptococcus agalactiae GB00082, version 2.01. It holds 7 reactions and 7 genes.

- 4-Phospho-D-erythronate + Nicotinamide adenine dinucleotide <=> proton + Nicotinamide adenine dinucleotide - reduced + 2-Oxo-3-hydroxy-4-phosphobutanoate in the cytosol. Erythronate 4-phosphate (4per) dehydrogenase (EC 1.1.1.290), encoded by 1154897.3.702_4.peg. MetaNetX MNXR4160.
- L-glutamate + 2-Oxo-3-hydroxy-4-phosphobutanoate <=> 2-Oxoglutarate + O-Phospho-4-hydroxy-L-threonine in the cytosol. O-Phospho-4-hydroxy-L-threonine:2-oxoglutarate aminotransferase (EC 2.6.1.52), encoded by 1154897.3.704.peg. MetaNetX MNXR32039.
- Water + O-Phospho-4-hydroxy-L-threonine => 4-Hydroxy-L-threonine + hydrogenphosphate in the cytosol. 4-Hydroxy-L-threonine synthase (EC 4.2.3.1), encoded by WP_001029133.1 or SAG0306_RS113250. MetaNetX MNXR239.
- Glyceraldehyde 3-phosphate + L-glutamine + D-ribulose 5-phosphate(2-) => L-glutamate + 3 Water + proton + hydrogenphosphate + Pyridoxal 5-phosphate in the cytosol. Pyridoxine biosynthesis glutamine amidotransferase (EC 2.4.2.-), no gene assigned. MetaNetX MNXR79873.
- ATP + Pyridoxamine => ADP + proton + Pyridoxamine 5-phosphate in the cytosol. Pyridoxamine Kinase (EC 2.7.1.35), encoded by WP_001220330.1 or SAG0306_RS112205. Rhea 25107; KEGG R02493; MetaNetX MNXR103357.
- ATP + Pyridoxal => ADP + proton + Pyridoxal 5-phosphate in the cytosol. Pyridoxal Kinase (EC 2.7.1.35), encoded by 1154897.3.1404_12.peg. Rhea 10227; KEGG R00174; MetaNetX MNXR103361.
- ATP + Pyridoxine => ADP + proton + Pyridoxine 5-phosphate in the cytosol. Pyridoxine Kinase (EC 2.7.1.35), encoded by WP_001220330.1 or SAG0306_RS112205. Rhea 25111; KEGG R01909; MetaNetX MNXR103362.

Genes: WP_001029133.1, SAG0306_RS113250, 1154897.3.704.peg, 1154897.3.702_4.peg, WP_001220330.1, SAG0306_RS112205, 1154897.3.1404_12.peg